S-Adenosyl-L-Methionine Biosynthesis (SMP0438118)

Organism: Paracoccus yeei ATCC BAA-599
Category: Metabolite Pathway / Metabolic
Propagated by homology from SMP0000857

Description
S-adenosyl-L-methionine biosynthesis(SAM) is synthesized in the cytosol of the cell from L-methionine and ATP. This reaction is catalyzed by methionine adenosyltransferase. L methione is taken up from the environment through a complex reaction coupled transport and then proceeds too synthesize the s adenosylmethionine through a adenosylmethionine synthase. S-adenosylmethionine then interacts with a hydrogen ion through an adenosylmethionine decarboxylase resulting in a carbon dioxide and a S-adenosyl 3-methioninamine. This compound interacts with a putrescine through a spermidine synthase resulting in a spermidine, a hydrogen ion and a S-methyl-5'-thioadenosine. The latter compound is degraded by interacting with a water molecule through a 5' methylthioadenosine nucleosidase resulting in an adenine and a S-methylthioribose which is then release into the environment